Clostridium_innocuum_HFG2 (aitorres2/Analysis-of-Metabolic-Interactions-in-a-Synthetic-Consortium-Including-Butyrogenic-Gut-Microbes): formaldehyde assimilation II (assimilatory RuMP Cycle)
Organism: [Clostridium] innocuum
21 reactions and 5 genes.

1. ATP:D-fructose-6-phosphate 1-phosphotransferase, EC 2.7.1.11
   ATP + D-fructose-6-phosphate → H+ + ADP + D-fructose-1,6-bisphosphate  (cytosol)
   Genes: contig_36_77824_76868

2. D-fructose-1,6-bisphosphate D-glyceraldehyde-3-phosphate-lyase (glycerone-phosphate-forming), EC 4.1.2.13, 4.1.2.7
   D-fructose-1,6-bisphosphate ⇌ Glycerone-phosphate + Glyceraldehyde3-phosphate  (cytosol)
   Genes: contig_19_170233_169370 or contig_5_70336_69455

3. Sedoheptulose 1,7-bisphosphate D-glyceraldehyde-3-phosphate-lyase, EC 4.1.2.13, 4.1.2.7
   Sedoheptulose 1,7-bisphosphate ⇌ Glycerone-phosphate + D-Erythrose4-phosphate  (cytosol)
   Genes: contig_19_170233_169370 or contig_5_70336_69455

4. D-Fructose 1-phosphate D-glyceraldehyde-3-phosphate-lyase, EC 4.1.2.13, 4.1.2.7
   D-fructose-1-phosphate ⇌ Glycerone-phosphate + D-Glyceraldehyde  (cytosol)
   Genes: contig_19_170233_169370 or contig_5_70336_69455

5. beta-D-fructose-1,6-bisphosphate D-glyceraldehyde-3-phosphate-lyase (glycerone-phosphate-forming), EC 4.1.2.13, 4.1.2.7
   1,6-di-O-phosphonato-beta-D-fructofuranose ⇌ Glycerone-phosphate + Glyceraldehyde3-phosphate  (cytosol)
   Genes: contig_19_170233_169370 or contig_5_70336_69455

6. CTP:D-fructose-6-phosphate 1-phosphotransferase, EC 2.7.1.11
   CTP + D-fructose-6-phosphate → H+ + CDP + D-fructose-1,6-bisphosphate  (cytosol)
   Genes: contig_36_77824_76868

7. UTP:D-fructose-6-phosphate 1-phosphotransferase, EC 2.7.1.11
   UTP + D-fructose-6-phosphate → H+ + UDP + D-fructose-1,6-bisphosphate  (cytosol)
   Genes: contig_36_77824_76868

8. ITP:D-fructose-6-phosphate 1-phosphotransferase, EC 2.7.1.11
   ITP + D-fructose-6-phosphate → H+ + IDP + D-fructose-1,6-bisphosphate  (cytosol)
   Genes: contig_36_77824_76868

9. ATP:Sedoheptulose 7-phosphate 1-phosphotransferase, EC 2.7.1.11
   ATP + Sedoheptulose7-phosphate → H+ + ADP + Sedoheptulose 1,7-bisphosphate  (cytosol)
   Genes: contig_36_77824_76868

10. CTP:Sedoheptulose 7-phosphate 1-phosphotransferase, EC 2.7.1.11
   CTP + Sedoheptulose7-phosphate → H+ + CDP + Sedoheptulose 1,7-bisphosphate  (cytosol)
   Genes: contig_36_77824_76868

11. UTP:Sedoheptulose 7-phosphate 1-phosphotransferase, EC 2.7.1.11
   UTP + Sedoheptulose7-phosphate → H+ + UDP + Sedoheptulose 1,7-bisphosphate  (cytosol)
   Genes: contig_36_77824_76868

12. ITP:Sedoheptulose 7-phosphate 1-phosphotransferase, EC 2.7.1.11
   ITP + Sedoheptulose7-phosphate → H+ + IDP + Sedoheptulose 1,7-bisphosphate  (cytosol)
   Genes: contig_36_77824_76868

13. ATP:D-tagatose-6-phosphate 1-phosphotransferase, EC 2.7.1.11
   ATP + D-Tagatose 6-phosphate → H+ + ADP + D-Tagatose 1,6-biphosphate  (cytosol)
   Genes: contig_36_77824_76868 or contig_53_42701_41799

14. CTP:D-Tagatose 6-phosphate 1-phosphotransferase, EC 2.7.1.11
   CTP + D-Tagatose 6-phosphate → H+ + CDP + D-Tagatose 1,6-biphosphate  (cytosol)
   Genes: contig_36_77824_76868

15. UTP:D-Tagatose 6-phosphate 1-phosphotransferase, EC 2.7.1.11
   UTP + D-Tagatose 6-phosphate → H+ + UDP + D-Tagatose 1,6-biphosphate  (cytosol)
   Genes: contig_36_77824_76868

16. ITP:D-Tagatose 6-phosphate 1-phosphotransferase, EC 2.7.1.11
   ITP + D-Tagatose 6-phosphate → H+ + IDP + D-Tagatose 1,6-biphosphate  (cytosol)
   Genes: contig_36_77824_76868

17. D-arabino-hex-3-ulose-6-phosphate formaldehyde-lyase (D-ribulose-5-phosphate-forming), EC 4.1.2.43
   Formaldehyde + D-Ribulose5-phosphate ⇌ D-arabino-6-Phospho-hex-3-ulose  (cytosol)
   Genes: contig_53_79814_79200

18. CTP:D-fructose-6-phosphate 1-phosphotransferase, EC 2.7.1.11
   CTP + 6-O-phosphonato-beta-D-fructofuranose → H+ + CDP + 1,6-di-O-phosphonato-beta-D-fructofuranose  (cytosol)
   Genes: contig_36_77824_76868

19. UTP:D-fructose-6-phosphate 1-phosphotransferase, EC 2.7.1.11
   UTP + 6-O-phosphonato-beta-D-fructofuranose → H+ + UDP + 1,6-di-O-phosphonato-beta-D-fructofuranose  (cytosol)
   Genes: contig_36_77824_76868

20. ITP:D-fructose-6-phosphate 1-phosphotransferase, EC 2.7.1.11
   ITP + 6-O-phosphonato-beta-D-fructofuranose → H+ + IDP + 1,6-di-O-phosphonato-beta-D-fructofuranose  (cytosol)
   Genes: contig_36_77824_76868

21. ATP:D-fructose-6-phosphate 1-phosphotransferase, EC 2.7.1.11
   ATP + 6-O-phosphonato-beta-D-fructofuranose → H+ + ADP + 1,6-di-O-phosphonato-beta-D-fructofuranose  (cytosol)
   Genes: contig_36_77824_76868

Genes: contig_36_77824_76868, contig_19_170233_169370, contig_5_70336_69455, contig_53_42701_41799, contig_53_79814_79200